One subsystem of Path2Models BMID000000141022, a genome-scale metabolic model of Oenococcus oeni (strain ATCC BAA-331 / PSU-1): 6 reactions and 7 genes.
The model assigns no subsystems; reactions are grouped by the KEGG pathway of their KEGG reaction, so a group may be only a fragment of its pathway. Arrows are two-way because the pipeline did not curate directions.

1. Hydrogen selenide:NADP+ oxidoreductase, EC 1.8.1.2, 1.8.1.9
   2 H(+) + 3 H2O + 3 NADP(+) + hydrogen selenide <-> 5 H(+) + selenous acid + 3 NADPH  (intracellular)
   Genes: OEOE_0163 or OEOE_0566

2. Selenomethionine:tRNAMet ligase (AMP-forming), EC 6.1.1.10
   diphosphate(3-) + AMP + Sem-tRNA(Met) <-> L-selenomethionine + ATP + tRNA(Met)  (intracellular)
   Genes: OEOE_1746

3. L-selenocysteine selenide-lyase (L-alanine-forming), EC 4.4.1.16
   H(+) + L-alanine zwitterion + an oxidized electron acceptor + hydrogen selenide <-> AH2 + L-selenocysteine zwitterion  (intracellular)
   Genes: OEOE_1112

4. Se-methyl-L-selenocysteine methaneselenol-lyase (deaminating; pyruvate-forming), EC 4.4.1.16
   H2O + Se-methyl-L-selenocysteine zwitterion <-> NH4(+) + pyruvate + methylselenol  (intracellular)
   Genes: OEOE_1112

5. methaneselenol:NADP+ oxidoreductase, EC 1.8.1.9
   2 H2O + 2 NADP(+) + methylselenol <-> 2 H(+) + Methylselenic acid + 2 NADPH  (intracellular)
   Genes: OEOE_0163 or OEOE_0566

6. Selenocystathionine L-homocysteine-lyase (deaminating), EC 4.4.1.8
   2 H(+) + NH4(+) + pyruvate + selenohomocysteine <-> 2 H(+) + L-selenocystathionine + H2O  (intracellular)
   Genes: OEOE_0766 or OEOE_1758 or MetaCyc_GHNL_766_MONOMER

Genes: OEOE_0163, OEOE_0566, OEOE_1746, OEOE_1112, OEOE_0766, OEOE_1758, MetaCyc_GHNL_766_MONOMER

Subsystem: Selenocompound metabolism